AGORA2 Prevotella melaninogenica ATCC 25845: Cell wall biosynthesis
Organism: Prevotella melaninogenica ATCC 25845
31 reactions and 17 genes.
Reactions are grouped by the subsystem they have in other AGORA2 strains.

reaction | equation | compartment | EC | gene rule | PMID
R07384 | CMP + 2 H+ + Plasmenylethanolamine <=> 1-Alkenyl-2-acylglycerol + CDP-ethanolamine(1-) | cytoplasm | - | g.2241.peg.1642 | -
Ethanolamine ammonia-lyase | Ethanolamine => Acetaldehyde + Ammonium | cytoplasm | 4.3.1.7 | g.2241.peg.457 | -
glucosamine-1-phosphate N-acetyltransferase | Acetyl-CoA + D-Glucosamine 1-phosphate => N-Acetyl-D-glucosamine 1-phosphate + CoA + H+ | cytoplasm | 2.3.1.157 | - | -
glutamine synthetase (uaaAgld) | ATP + Ammonium + Undecaprenyl-diphospho-N-acetylmuramoyl-(N-acetylglucosamine)-L-alanyl-D-glutamyl-L-lysyl-D-alanyl-D-alanine => ADP + H+ + phosphate + Undecaprenyl-diphospho-N-acetylmuramoyl-(N-acetylglucosamine)-L-alanyl-D-glutaminyl-L-lysyl-D-alanyl-D-alanine | cytoplasm | 6.3.1.2 | g.2241.peg.1422 | -
phosphoglucosamine mutase | D-Glucosamine 1-phosphate <=> D-Glucosamine 6-phosphate | cytoplasm | 5.4.2.10 | 553174.6.939_3.peg | -
DTDP-4-Dehydrorhamnose 3, 5-Epimerase | dTDP-4-dehydro-6-deoxy-alpha-D-glucose(2-) => dTDP-4-dehydro-6-deoxy-L-mannose(2-) | cytoplasm | 5.1.3.13 | g.2241.peg.237 | -
myristoyl-lipoteichoic acid synthesis (n=24), linked, N-acetylglucosamine substituted | Myristoyllipoteichoic acid (n=24), linked, unsubstituted + 24 UDP-N-acetyl-alpha-D-glucosamine(2-) <=> 24 H+ + Myristoyllipoteichoic acid (n=24), linked, N-acetyl-D-glucosamine + 24 UDP | cytoplasm | 2.7.8.- | g.2241.peg.550 | -
palmitoyl-lipoteichoic acid synthesis (n=24), linked, N-acetylglucosamine substituted | Palmitoyllipoteichoic acid (n=24), linked, unsubstituted + 24 UDP-N-acetyl-alpha-D-glucosamine(2-) <=> 24 H+ + Palmitoyllipoteichoic acid (n=24), linked, N-acetyl-D-glucosamine + 24 UDP | cytoplasm | 2.7.8.- | g.2241.peg.550 | -
stearoyl-lipoteichoic acid synthesis (n=24), linked, N-acetylglucosamine substituted | Stearoyllipoteichoic acid (n=24), linked, unsubstituted + 24 UDP-N-acetyl-alpha-D-glucosamine(2-) <=> 24 H+ + Stearoyllipoteichoic acid (n=24), linked, N-acetyl-D-glucosamine + 24 UDP | cytoplasm | 2.7.8.- | g.2241.peg.550 | -
anteisopentadecanoyl-lipoteichoic acid synthesis (n=24), linked, N-acetylglucosamine substituted | Anteisopentadecanoyllipoteichoic acid (n=24), linked, unsubstituted + 24 UDP-N-acetyl-alpha-D-glucosamine(2-) <=> Anteisopentadecanoyllipoteichoic acid (n=24), linked, N-acetyl-D-glucosamine + 24 H+ + 24 UDP | cytoplasm | 2.7.8.- | g.2241.peg.550 | -
anteisoheptadecanoyl-lipoteichoic acid synthesis (n=24), linked, N-acetylglucosamine substituted | Anteisoheptadecanoyllipoteichoic acid (n=24), linked, unsubstituted + 24 UDP-N-acetyl-alpha-D-glucosamine(2-) <=> Anteisoheptadecanoyllipoteichoic acid (n=24), linked, N-acetyl-D-glucosamine + 24 H+ + 24 UDP | cytoplasm | 2.7.8.- | g.2241.peg.550 | -
isotetradecanoyl-lipoteichoic acid synthesis (n=24), linked, N-acetylglucosamine substituted | Isotetradecanoyllipoteichoic acid (n=24), linked, unsubstituted + 24 UDP-N-acetyl-alpha-D-glucosamine(2-) <=> 24 H+ + Isotetradecanoyllipoteichoic acid (n=24), linked, N-acetyl-D-glucosamine + 24 UDP | cytoplasm | 2.7.8.- | g.2241.peg.550 | -
isopentadecanoyl-lipoteichoic acid synthesis (n=24), linked, N-acetylglucosamine substituted | Isopentadecanoyllipoteichoic acid (n=24), linked, unsubstituted + 24 UDP-N-acetyl-alpha-D-glucosamine(2-) <=> 24 H+ + Isopentadecanoyllipoteichoic acid (n=24), linked, N-acetyl-D-glucosamine + 24 UDP | cytoplasm | 2.7.8.- | g.2241.peg.550 | -
isohexadecanoyl-lipoteichoic acid synthesis (n=24), linked, N-acetylglucosamine substituted | Isohexadecanoyllipoteichoic acid (n=24), linked, unsubstituted + 24 UDP-N-acetyl-alpha-D-glucosamine(2-) <=> 24 H+ + Isohexadecanoyllipoteichoic acid (n=24), linked, N-acetyl-D-glucosamine + 24 UDP | cytoplasm | 2.7.8.- | g.2241.peg.550 | -
isoheptadecanoyl-lipoteichoic acid synthesis (n=24), linked, N-acetylglucosamine substituted | Isoheptadecanoyllipoteichoic acid (n=24), linked, unsubstituted + 24 UDP-N-acetyl-alpha-D-glucosamine(2-) <=> 24 H+ + Isoheptadecanoyllipoteichoic acid (n=24), linked, N-acetyl-D-glucosamine + 24 UDP | cytoplasm | 2.7.8.- | g.2241.peg.550 | -
UDP-N-acetylenolpyruvoylglucosamine reductase | H+ + NADPH + UDP-N-acetyl-3-O-(1-carboxyvinyl)-D-glucosamine => NADP+ + UDP-N-acetylmuramate | cytoplasm | 1.1.1.158 | g.2241.peg.969 | -
UDP-N-acetylmuramoyl-L-alanine synthetase | L-alanine + ATP + UDP-N-acetylmuramate => ADP + H+ + phosphate + UDP-N-acetylmuramoyl-L-alanine | cytoplasm | 6.3.2.8 | g.2241.peg.1211 | -
UDP-N-acetylmuramoyl-L-alanyl-D-glutamate synthetase | ATP + D-Glutamate + UDP-N-acetylmuramoyl-L-alanine => ADP + H+ + phosphate + UDP-N-acetylmuramoyl-L-alanyl-D-glutamate | cytoplasm | 6.3.2.9 | g.2241.peg.1275 | -
UDP-N-acetylmuramoyl-L-alanyl-D-glutamyl-meso-2,6-diaminopimelate synthetase | meso-2,6-Diaminoheptanedioate + ATP + UDP-N-acetylmuramoyl-L-alanyl-D-glutamate => ADP + H+ + phosphate + UDP-N-acetylmuramoyl-L-alanyl-D-gamma-glutamyl-meso-2,6-diaminopimelate | cytoplasm | 6.3.2.13 | g.2241.peg.1533 | -
UDP-N-acetylmuramoyl-L-alanyl-D-glutamyl-meso-2,6-diaminopimeloyl-D-alanyl-D-alanine synthetase | D-Alanyl-D-alanine + ATP + UDP-N-acetylmuramoyl-L-alanyl-D-gamma-glutamyl-meso-2,6-diaminopimelate => ADP + H+ + phosphate + UDP-N-acetylmuramoyl-L-alanyl-D-glutamyl-meso-2,6-diaminopimeloyl-D-alanyl-D-alanine | cytoplasm | 6.3.2.15 | g.2241.peg.1956 or g.2241.peg.271 | -
phospho-N-acetylmuramoyl-pentapeptide-transferase (meso-2,6-diaminopimelate) | Undecaprenyl phosphate + UDP-N-acetylmuramoyl-L-alanyl-D-glutamyl-meso-2,6-diaminopimeloyl-D-alanyl-D-alanine => Undecaprenyl-diphospho-N-acetylmuramoyl-L-alanyl-D-glutamyl-meso-2,6-diaminopimeloyl-D-alanyl-D-alanine + UMP | cytoplasm | 2.7.8.13 | g.2241.peg.1642 | -
UDP-N-acetylglucosamine-N-acetylmuramyl-(pentapeptide)pyrophosphoryl-undecaprenol N-acetylglucosamine transferase | UDP-N-acetyl-alpha-D-glucosamine(2-) + Undecaprenyl-diphospho-N-acetylmuramoyl-L-alanyl-D-glutamyl-meso-2,6-diaminopimeloyl-D-alanyl-D-alanine => H+ + Undecaprenyl-diphospho-N-acetylmuramoyl-(N-acetylglucosamine)-L-ala-D-glu-meso-2,6-diaminopimeloyl-D-ala-D-ala + UDP | cytoplasm | 2.4.1.227 | g.2241.peg.1048 | -
glutamine synthetase (uaagmda) | ATP + Ammonium + Undecaprenyl-diphospho-N-acetylmuramoyl-(N-acetylglucosamine)-L-ala-D-glu-meso-2,6-diaminopimeloyl-D-ala-D-ala => ADP + H+ + phosphate + Undecaprenyl-diphospho-N-acetylmuramoyl-(N-acetylglucosamine)-L-alanyl-D-glutaminyl-meso-2,6-diaminopimeloyl-D-alanyl-D-alanine | cytoplasm | 6.3.1.2 | g.2241.peg.1422 | -
Peptidoglycan subunit synthesis | Peptidoglycan polymer (n-1 subunits) + H+ + Undecaprenyl-diphospho-N-acetylmuramoyl-(N-acetylglucosamine)-L-ala-D-glu-meso-2,6-diaminopimeloyl-D-ala-D-ala => Peptidoglycan polymer (n subunits) + CO2 + Undecaprenyl diphosphate | cytoplasm | - | g.2241.peg.2146 | -
undecaprenyl-diphosphatase | H2O + Undecaprenyl diphosphate => H+ + phosphate + Undecaprenyl phosphate | cytoplasm | 3.6.1.27 | g.2241.peg.1165 | -
UDP-N-acetylglucosamine:undecaprenylphosphate N-acetylglucosamine -1-phosphate transferase | UDP-N-acetyl-alpha-D-glucosamine(2-) + Undecaprenyl phosphate => UMP + Undecaprenyl diphospho N-acetyl-glucosamine | cytoplasm | 2.7.8.33 | g.2241.peg.550 | -
phospho-N-acetylmuramoyl-pentapeptide-transferase (gamma-glutamate) | UDP-N-acetylmuramoyl-L-alanyl-gamma-D-glutamyl-L-lysyl-D-alanyl-D-alanine + Undecaprenyl phosphate => Undecaprenyl-diphospho-N-acetylmuramoyl-L-alanyl-gamma-D-glutamyl-L-lysyl-D-alanyl-D-alanine + UMP | cytoplasm | 2.7.8.13 | g.2241.peg.1642 | -
UDP-N-acetylglucosamine-N-acetylmuramyl-(pentapeptide)pyrophosphoryl-undecaprenol N-acetylglucosamine transferase | Undecaprenyl-diphospho-N-acetylmuramoyl-L-alanyl-gamma-D-glutamyl-L-lysyl-D-alanyl-D-alanine + UDP-N-acetyl-alpha-D-glucosamine(2-) => H+ + Undecaprenyl-diphospho-N-acetylmuramoyl-(N-acetylglucosamine)-L-alanyl-gamma-D-glutamyl-L-lysyl-D-alanyl-D-alanine + UDP | cytoplasm | 2.4.1.227 | g.2241.peg.1048 | -
glutamine synthetase (uaaGgla) | ATP + Ammonium + Undecaprenyl-diphospho-N-acetylmuramoyl-(N-acetylglucosamine)-L-alanyl-gamma-D-glutamyl-L-lysyl-D-alanyl-D-alanine => ADP + H+ + phosphate + Undecaprenyl-diphospho-N-acetylmuramoyl-(N-acetylglucosamine)-L-alanyl-D-isoglutaminyl-L-lysyl-D-alanyl-D-alanine | cytoplasm | 6.3.1.2 | g.2241.peg.1422 | -
Undecaprenyl diphosphate synthase | Farnesyl diphosphate + 8 Isopentenyl diphosphate => 8 Diphosphate + Undecaprenyl diphosphate | cytoplasm | 2.5.1.31 | g.2241.peg.134 | -
URFGTT | 2-Octaprenyl-6-methoxy-1,4-benzoquinone + S-Adenosyl-L-methionine => 2-Octaprenyl-3-methyl-6-methoxy-1,4-benzoquinone + S-Adenosyl-L-homocysteine + H+ | cytoplasm | 2.1.1.- | 553174.6.1701_13.peg | -